superpathway of chorismate metabolism in Serratia liquefaciens
Subsystem of Serratia_liquefaciens_S38_bc38__testmultiplegenomes_RAST_fbamodel_SEED_model (TheMEMOLab/SalmonMicrobialGenomeAtlas_SMGA), a genome-scale metabolic model of Serratia liquefaciens. It holds 7 reactions and 7 genes.
The model file names no subsystems; reactions are grouped by the subsystem or pathway that their identifiers have in BiGG, VMH, KEGG or MetaCyc, so a group may be only a fragment of its pathway.

1. 1,4-dihydroxy-2-naphthoate octaprenyltransferase, EC 2.5.1.74
   1-4-Dihydroxy-2-naphthoate + Farnesylfarnesylgeraniol -> CO2 + PPi + 2-Demethylmenaquinol 8  (cytosol_0)
   Genes: Serratia_liquefaciens_S38_bc38__testmultiplegenomes.RAST.CDS.3164

2. S-adenosylmethione:2-demthylmenaquinole methyltransferase (menaquinone 8), EC 2.1.1.163
   S-Adenosyl-L-methionine + 2-Demethylmenaquinol 8 <-> S-Adenosyl-homocysteine + H+ + Menaquinol 8  (cytosol_0)
   Genes: Serratia_liquefaciens_S38_bc38__testmultiplegenomes.RAST.CDS.2777

3. 5 demethylubiquinone 8 methyltransferase, EC 2.1.1.64
   S-Adenosyl-L-methionine + 2-Octaprenyl-3-methyl-5-hydroxy-6-methoxy-1,4-benzoquinol <-> S-Adenosyl-homocysteine + H+ + Ubiquinol-8  (cytosol_0)
   Genes: Serratia_liquefaciens_S38_bc38__testmultiplegenomes.RAST.CDS.4611

4. 2-Octaprenyl-6-methoxy-benzoquinol methylase, EC 2.1.1.201
   S-Adenosyl-L-methionine + 2-Octaprenyl-6-methoxy-1,4-benzoquinol <-> S-Adenosyl-homocysteine + H+ + 2-Octaprenyl3-methyl-6-methoxy- 1,4-benzoquinol  (cytosol_0)
   Genes: Serratia_liquefaciens_S38_bc38__testmultiplegenomes.RAST.CDS.2777

5. GTP 7,8-8,9-dihydrolase, EC 3.5.4.16
   H2O + GTP -> Formate + H+ + 7,8-Dihydroneopterin 3'-triphosphate  (cytosol_0)
   Genes: Serratia_liquefaciens_S38_bc38__testmultiplegenomes.RAST.CDS.242 or Serratia_liquefaciens_S38_bc38__testmultiplegenomes.RAST.CDS.1437

6. rxn00418, EC 2.7.7.-
   ATP + L-Serine -> PPi + (L-Seryl)adenylate  (cytosol_0)
   Genes: Serratia_liquefaciens_S38_bc38__testmultiplegenomes.RAST.CDS.4438

7. ATP:2,3-dihydroxybenzoate adenylyltransferase, EC 2.7.7.58
   ATP + 2,3-Dihydroxybenzoate -> PPi + (2,3-Dihydroxybenzoyl)adenylate  (cytosol_0)
   Genes: Serratia_liquefaciens_S38_bc38__testmultiplegenomes.RAST.CDS.4445